Carbon metabolism - Escherichia fergusonii
KEGG pathway efe01200
Organism: Escherichia fergusonii (Prokaryotes > Bacteria > Enterobacteria > Escherichia)
Projected from a reference pathway through KEGG orthologs, so not all of it need apply to this organism.
Class: Pathway map

[Pentose phosphate pathway (Pentose phosphate cycle) (module M00004, complete in this genome)]
(1) beta-D-Glucose 6-phosphate => D-Glucono-1,5-lactone 6-phosphate. beta-D-Glucose 6-phosphate + NADP+ <=> D-Glucono-1,5-lactone 6-phosphate + NADPH + H+ (R02736, EC 1.1.1.363, 1.1.1.49). Catalysed by glucose-6-phosphate 1-dehydrogenase: zwf (EFER_1221). Alternatively: beta-D-Glucose 6-phosphate + NAD+ <=> D-Glucono-1,5-lactone 6-phosphate + NADH + H+ (R10907, EC 1.1.1.363). Catalysed by glucose-6-phosphate 1-dehydrogenase: zwf.
(2) D-Glucono-1,5-lactone 6-phosphate => 6-Phospho-D-gluconate. D-Glucono-1,5-lactone 6-phosphate + H2O <=> 6-Phospho-D-gluconate (R02035, EC 3.1.1.31). Catalysed by 6-phosphogluconolactonase: pgl (EFER_2342), EFER_3663.
(3) 6-Phospho-D-gluconate => D-Ribulose 5-phosphate. 6-Phospho-D-gluconate + NADP+ <=> D-Ribulose 5-phosphate + CO2 + NADPH + H+ (R01528, EC 1.1.1.44). Catalysed by 6-phosphogluconate dehydrogenase: gnd (EFER_2112). Alternatively: 6-Phospho-D-gluconate + NAD+ <=> D-Ribulose 5-phosphate + CO2 + NADH + H+ (R10221, EC 1.1.1.343). Catalysed by 6-phosphogluconate dehydrogenase: gnd.
(4) D-Ribulose 5-phosphate <=> D-Xylulose 5-phosphate (R01529, EC 5.1.3.1). Catalysed by ribulose-phosphate 3-epimerase: rpe (EFER_3352).
(5) From the product of step 3: D-Ribulose 5-phosphate <=> D-Ribose 5-phosphate. D-Ribose 5-phosphate <=> D-Ribulose 5-phosphate (R01056, EC 5.3.1.6). Catalysed by ribose 5-phosphate isomerase A: rpiA (EFER_2851); ribose 5-phosphate isomerase B: EFER_0428, rpiB (EFER_4280).
(6) D-Ribose 5-phosphate + D-Xylulose 5-phosphate <=> Sedoheptulose 7-phosphate + D-Glyceraldehyde 3-phosphate. Sedoheptulose 7-phosphate + D-Glyceraldehyde 3-phosphate <=> D-Ribose 5-phosphate + D-Xylulose 5-phosphate (R01641, EC 2.2.1.1). Catalysed by transketolase: tktB (EFER_0714), EFER_0869, EFER_0870, EFER_2514, EFER_2515, tktA (EFER_2867).
(7) Sedoheptulose 7-phosphate + D-Glyceraldehyde 3-phosphate <=> D-Erythrose 4-phosphate + D-Fructose 6-phosphate (R08575, EC 2.2.1.2). Catalysed by transaldolase: talB (EFER_0007), EFER_0427, talA (EFER_0715).
(8) D-Erythrose 4-phosphate + D-Xylulose 5-phosphate <=> D-Fructose 6-phosphate + D-Glyceraldehyde 3-phosphate. D-Fructose 6-phosphate + D-Glyceraldehyde 3-phosphate <=> D-Erythrose 4-phosphate + D-Xylulose 5-phosphate (R01067, EC 2.2.1.1). Catalysed by transketolase: tktB, EFER_0869, EFER_0870, EFER_2514, EFER_2515, tktA.
(9) D-Fructose 6-phosphate <=> alpha-D-Glucose 6-phosphate. alpha-D-Glucose 6-phosphate <=> D-Fructose 6-phosphate (R13199, EC 5.3.1.9). Catalysed by glucose-6-phosphate isomerase: pgi (EFER_4117).
(10) alpha-D-Glucose 6-phosphate <=> beta-D-Glucose 6-phosphate (R02739, EC 5.3.1.9). Catalysed by glucose-6-phosphate isomerase: pgi.

[Glycolysis (Embden-Meyerhof pathway), glucose => pyruvate (module M00001, complete in this genome)]
(1) alpha-D-Glucose => alpha-D-Glucose 6-phosphate. ATP + alpha-D-Glucose <=> ADP + alpha-D-Glucose 6-phosphate (R01786, EC 2.7.1.2). Catalysed by glucokinase: glk (EFER_0780).
(2) alpha-D-Glucose 6-phosphate <=> D-Fructose 6-phosphate. Reaction R13199 (pgi), as in step 9 of module M00004.
(3) D-Fructose 6-phosphate => D-Fructose 1,6-bisphosphate. ATP + D-Fructose 6-phosphate <=> ADP + D-Fructose 1,6-bisphosphate (R00756, EC 2.7.1.11). Catalysed by 6-phosphofructokinase 1: pfkA (EFER_3857); 6-phosphofructokinase 2: pfkB (EFER_1345).
(4) D-Fructose 1,6-bisphosphate <=> Glycerone phosphate + D-Glyceraldehyde 3-phosphate (R01068, EC 4.1.2.13). Catalysed by fructose-bisphosphate aldolase, class II: fbaA (EFER_2857); fructose-bisphosphate aldolase, class I: fbaB (EFER_2182).
(5) Glycerone phosphate <=> D-Glyceraldehyde 3-phosphate. D-Glyceraldehyde 3-phosphate <=> Glycerone phosphate (R01015, EC 5.3.1.1). Catalysed by triosephosphate isomerase (TIM): EFER_0431, tpiA (EFER_3854).
(6) D-Glyceraldehyde 3-phosphate <=> 3-Phospho-D-glyceroyl phosphate. D-Glyceraldehyde 3-phosphate + Orthophosphate + NAD+ <=> 3-Phospho-D-glyceroyl phosphate + NADH + H+ (R01061, EC 1.2.1.12). Catalysed by glyceraldehyde 3-phosphate dehydrogenase (phosphorylating): gapA (EFER_1293), gapC (EFER_1585).
(7) 3-Phospho-D-glyceroyl phosphate <=> 3-Phospho-D-glycerate. ATP + 3-Phospho-D-glycerate <=> ADP + 3-Phospho-D-glyceroyl phosphate (R01512, EC 2.7.2.3). Catalysed by phosphoglycerate kinase: pgk (EFER_2858).
(8) 3-Phospho-D-glycerate <=> 2-Phospho-D-glycerate. 2-Phospho-D-glycerate <=> 3-Phospho-D-glycerate (R01518, EC 5.4.2.11, 5.4.2.12). Catalysed by 2,3-bisphosphoglycerate-dependent phosphoglycerate mutase: gpmA (EFER_2354); 2,3-bisphosphoglycerate-independent phosphoglycerate mutase: gpmI (EFER_3606); 2,3-bisphosphoglycerate-dependent phosphoglycerate mutase: ytjC (EFER_4494).
(9) 2-Phospho-D-glycerate <=> Phosphoenolpyruvate. 2-Phospho-D-glycerate <=> Phosphoenolpyruvate + H2O (R00658, EC 4.2.1.11). Catalysed by enolase 1/2/3: eno (EFER_0285).
(10) Phosphoenolpyruvate => Pyruvate. ATP + Pyruvate <=> ADP + Phosphoenolpyruvate (R00200, EC 2.7.1.40). Catalysed by pyruvate kinase: pykA (EFER_1218), pykF (EFER_1376).

[Citrate cycle (TCA cycle, Krebs cycle) (module M00009, complete in this genome)]
(1) Acetyl-CoA + Oxaloacetate <=> Citrate. Citrate + CoA <=> Acetyl-CoA + H2O + Oxaloacetate (R00351, EC 2.3.3.1, 2.3.3.5). Catalysed by citrate synthase: gltA (EFER_2394); 2-methylcitrate synthase: prpC (EFER_2659).
(2) Citrate => Isocitrate. Citrate <=> cis-Aconitate + H2O (R01325, EC 4.2.1.3). Catalysed by aconitate hydratase: acnA (EFER_1678), EFER_3665, EFER_3667; aconitate hydratase 2 / 2-methylisocitrate dehydratase: acnB (EFER_0139), EFER_3669. Then: Isocitrate <=> cis-Aconitate + H2O (R01900, EC 4.2.1.3). Catalysed by aconitate hydratase: acnA, EFER_3665, EFER_3667; aconitate hydratase 2 / 2-methylisocitrate dehydratase: acnB, EFER_3669. Alternatively: Citrate <=> Isocitrate (R01324, EC 4.2.1.3). Catalysed by aconitate hydratase: acnA, EFER_3665, EFER_3667; aconitate hydratase 2 / 2-methylisocitrate dehydratase: acnB, EFER_3669.
(3) Isocitrate => 2-Oxoglutarate. Isocitrate + NADP+ <=> Oxalosuccinate + NADPH + H+ (R01899, EC 1.1.1.42). Catalysed by isocitrate dehydrogenase: icd (EFER_1794). Then: Oxalosuccinate <=> 2-Oxoglutarate + CO2 (R00268, EC 1.1.1.42). Catalysed by isocitrate dehydrogenase: icd. Alternatively: Isocitrate + NADP+ <=> 2-Oxoglutarate + CO2 + NADPH + H+ (R00267, EC 1.1.1.42). Catalysed by isocitrate dehydrogenase: icd. Alternatively: Isocitrate + NAD+ <=> 2-Oxoglutarate + CO2 + NADH + H+ (R00709, EC 1.1.1.41). Catalysed by isocitrate dehydrogenase (NAD+): EFER_3668.
(4) 2-Oxoglutarate + Enzyme N6-(lipoyl)lysine => [Dihydrolipoyllysine-residue succinyltransferase] S-succinyldihydrolipoyllysine. 2-Oxoglutarate + Thiamin diphosphate <=> 3-Carboxy-1-hydroxypropyl-ThPP + CO2 (R00621, EC 1.2.4.2). Catalysed by 2-oxoglutarate dehydrogenase E1 component: sucA (EFER_2387). Then: 3-Carboxy-1-hydroxypropyl-ThPP + Enzyme N6-(lipoyl)lysine <=> [Dihydrolipoyllysine-residue succinyltransferase] S-succinyldihydrolipoyllysine + Thiamin diphosphate (R03316, EC 1.2.4.2). Catalysed by 2-oxoglutarate dehydrogenase E1 component: sucA. Alternatively: 2-Oxoglutarate + Enzyme N6-(lipoyl)lysine <=> [Dihydrolipoyllysine-residue succinyltransferase] S-succinyldihydrolipoyllysine + CO2 (R01700, EC 1.2.4.2). Catalysed by 2-oxoglutarate dehydrogenase E1 component: sucA.
(5) [Dihydrolipoyllysine-residue succinyltransferase] S-succinyldihydrolipoyllysine => Succinyl-CoA + Enzyme N6-(dihydrolipoyl)lysine. Succinyl-CoA + Enzyme N6-(dihydrolipoyl)lysine <=> CoA + [Dihydrolipoyllysine-residue succinyltransferase] S-succinyldihydrolipoyllysine (R02570, EC 2.3.1.61). Catalysed by 2-oxoglutarate dehydrogenase E2 component (dihydrolipoamide succinyltransferase): sucB (EFER_2386), sucB (EFER_4149).
(6) Enzyme N6-(dihydrolipoyl)lysine => Enzyme N6-(lipoyl)lysine. Enzyme N6-(dihydrolipoyl)lysine + NAD+ <=> Enzyme N6-(lipoyl)lysine + NADH + H+ (R07618, EC 1.8.1.4). Catalysed by dihydrolipoyl dehydrogenase: lpd (EFER_0137), EFER_4150.
(7) Succinyl-CoA <=> Succinate. ATP + Succinate + CoA <=> ADP + Orthophosphate + Succinyl-CoA (R00405, EC 6.2.1.5). Catalysed by succinyl-CoA synthetase alpha subunit: sucD (EFER_2384), sucD (EFER_4152); succinyl-CoA synthetase beta subunit: sucC (EFER_2385), sucC (EFER_4151).
(8) Succinate <=> Fumarate. Quinone + Succinate <=> Hydroquinone + Fumarate (R02164, EC 1.3.5.1). Catalysed by succinate dehydrogenase flavoprotein subunit: sdhA (EFER_2389); succinate dehydrogenase iron-sulfur subunit: sdhB (EFER_2388); succinate dehydrogenase cytochrome b subunit: sdhC (EFER_2391); succinate dehydrogenase membrane anchor subunit: sdhD (EFER_2390); succinate dehydrogenase flavoprotein subunit: frdA (EFER_4208); succinate dehydrogenase iron-sulfur subunit: frdB (EFER_4207); succinate dehydrogenase subunit C: frdC (EFER_4206); succinate dehydrogenase subunit D: frdD (EFER_4205).
(9) Fumarate <=> (S)-Malate. (S)-Malate <=> Fumarate + H2O (R01082, EC 4.2.1.2). Catalysed by fumarate hydratase, class I: fumA (EFER_1425), EFER_2382, fumB (EFER_4176); fumarate hydratase, class II: fumC (EFER_1426).
(10) (S)-Malate => Oxaloacetate. (S)-Malate + NAD+ <=> Oxaloacetate + NADH + H+ (R00342, EC 1.1.1.37). Catalysed by malate dehydrogenase: mdh (EFER_3213). Alternatively: (S)-Malate + Quinone <=> Oxaloacetate + Hydroquinone (R00361, EC 1.1.5.4). Catalysed by malate dehydrogenase (quinone): mqo (EFER_0950).

[Methylcitrate cycle (module M00982, complete in this genome)]
(1) Oxaloacetate + Propanoyl-CoA <=> 2-Methylcitrate. 2-Methylcitrate + CoA <=> Propanoyl-CoA + Oxaloacetate + H2O (R00931, EC 2.3.3.5). Catalysed by 2-methylcitrate synthase: prpC.
(2) 2-Methylcitrate => 2-Methyl-trans-aconitate. Reaction R11263. No gene is listed for this step.
(3) 2-Methyl-trans-aconitate => (Z)-But-2-ene-1,2,3-tricarboxylate. Reaction R11264. No gene is listed for this step.
Alternative to steps 2-3: 2-Methylcitrate => (Z)-But-2-ene-1,2,3-tricarboxylate. 2-Methylcitrate <=> (Z)-But-2-ene-1,2,3-tricarboxylate + H2O (R04424, EC 4.2.1.79). Catalysed by 2-methylcitrate dehydratase: prpD (EFER_2658).
(4) (Z)-But-2-ene-1,2,3-tricarboxylate <=> (2S,3R)-3-Hydroxybutane-1,2,3-tricarboxylate. (2S,3R)-3-Hydroxybutane-1,2,3-tricarboxylate <=> (Z)-But-2-ene-1,2,3-tricarboxylate + H2O (R04425, EC 4.2.1.99). Catalysed by aconitate hydratase 2 / 2-methylisocitrate dehydratase: acnB, EFER_3669; aconitate hydratase A / 2-methylisocitrate dehydratase: acnA.
(5) (2S,3R)-3-Hydroxybutane-1,2,3-tricarboxylate <=> Succinate. (2S,3R)-3-Hydroxybutane-1,2,3-tricarboxylate <=> Pyruvate + Succinate (R00409, EC 4.1.3.30). Catalysed by isocitrate/methylisocitrate lyase: aceA (EFER_4068); methylisocitrate lyase: prpB (EFER_2660).
(6) Succinate <=> Fumarate. Reaction R02164 (sdhA, sdhB, sdhC, sdhD, frdA, frdB, frdC, frdD), as in step 8 of module M00009.
(7) Fumarate <=> (S)-Malate. Reaction R01082 (fumA, EFER_2382, fumB, fumC), as in step 9 of module M00009.
(8) (S)-Malate => Oxaloacetate. Reaction R00342 (mdh), as in step 10 of module M00009. Alternatively: Reaction R00361 (mqo), as in step 10 of module M00009.

[Glyoxylate cycle (module M00012, complete in this genome)]
(1) Acetyl-CoA + Oxaloacetate <=> Citrate. Reaction R00351 (gltA, prpC), as in step 1 of module M00009.
(2) Citrate => cis-Aconitate. Reaction R01325 (acnA, EFER_3665, EFER_3667, acnB, EFER_3669), as in step 2 of module M00009.
(3) cis-Aconitate => Isocitrate. Reaction R01900 (acnA, EFER_3665, EFER_3667, acnB, EFER_3669), as in step 2 of module M00009.
(4) Isocitrate => Glyoxylate. Isocitrate <=> Succinate + Glyoxylate (R00479, EC 4.1.3.1). Catalysed by isocitrate/methylisocitrate lyase: aceA.
(5) Acetyl-CoA + Glyoxylate <=> (S)-Malate. (S)-Malate + CoA <=> Acetyl-CoA + H2O + Glyoxylate (R00472, EC 2.3.3.9). Catalysed by malate synthase: aceB (EFER_4067).
(6) (S)-Malate <=> Oxaloacetate. Reaction R00342 (mdh), as in step 10 of module M00009.

[Entner-Doudoroff pathway, glucose-6P => glyceraldehyde-3P + pyruvate (module M00008, complete in this genome)]
(1) beta-D-Glucose 6-phosphate => D-Glucono-1,5-lactone 6-phosphate. Reaction R02736 (zwf), as in step 1 of module M00004.
(2) D-Glucono-1,5-lactone 6-phosphate => 6-Phospho-D-gluconate. Reaction R02035 (pgl, EFER_3663), as in step 2 of module M00004.
(3) 6-Phospho-D-gluconate => 2-Dehydro-3-deoxy-6-phospho-D-gluconate. 6-Phospho-D-gluconate <=> 2-Dehydro-3-deoxy-6-phospho-D-gluconate + H2O (R02036, EC 4.2.1.12). Catalysed by phosphogluconate dehydratase: edd (EFER_1222).
(4) 2-Dehydro-3-deoxy-6-phospho-D-gluconate <=> D-Glyceraldehyde 3-phosphate + Pyruvate (R05605, EC 4.1.2.14). Catalysed by 2-dehydro-3-deoxyphosphogluconate aldolase / (4S)-4-hydroxy-2-oxoglutarate aldolase: eda (EFER_1223).

[Glycine cleavage system (module M00621, complete in this genome)]
(1) Glycine + Lipoylprotein <=> [Protein]-S8-aminomethyldihydrolipoyllysine + CO2 (R03425, EC 1.4.4.2). Catalysed by glycine cleavage system P protein (glycine dehydrogenase): gcvP (EFER_2839).
(2) [Protein]-S8-aminomethyldihydrolipoyllysine + Tetrahydrofolate <=> Dihydrolipoylprotein + 5,10-Methylenetetrahydrofolate + Ammonia (R04125, EC 2.1.2.10). Catalysed by glycine cleavage system T protein (aminomethyltransferase): gcvT (EFER_2841).
(3) Dihydrolipoylprotein => Lipoylprotein. Dihydrolipoylprotein + NAD+ <=> Lipoylprotein + NADH + H+ (R03815, EC 1.8.1.4). Catalysed by dihydrolipoyl dehydrogenase: lpd, EFER_4150.
(4) From the substrate of step 2: Glycine + Tetrahydrofolate => Ammonia + 5,10-Methylenetetrahydrofolate. Glycine + Tetrahydrofolate + NAD+ <=> 5,10-Methylenetetrahydrofolate + Ammonia + CO2 + NADH + H+ (R01221, EC 1.4.1.27). Catalysed by glycine cleavage system P protein (glycine dehydrogenase): gcvP; dihydrolipoyl dehydrogenase: lpd, EFER_4150; glycine cleavage system T protein (aminomethyltransferase): gcvT; glycine cleavage system H protein: gcvH (EFER_2840).

[Serine biosynthesis, glycerate-3P => serine (module M00020, complete in this genome)]
(1) 3-Phospho-D-glycerate => 3-Phosphonooxypyruvate. 3-Phospho-D-glycerate + NAD+ <=> 3-Phosphonooxypyruvate + NADH + H+ (R01513, EC 1.1.1.95). Catalysed by D-3-phosphoglycerate dehydrogenase / 2-oxoglutarate reductase: serA (EFER_2850).
(2) 3-Phosphonooxypyruvate => O-Phospho-L-serine. O-Phospho-L-serine + 2-Oxoglutarate <=> 3-Phosphonooxypyruvate + L-Glutamate (R04173, EC 2.6.1.52). Catalysed by phosphoserine aminotransferase: serC (EFER_1052).
(3) O-Phospho-L-serine => L-Serine. O-Phospho-L-serine + H2O <=> L-Serine + Orthophosphate (R00582, EC 3.1.3.3). Catalysed by phosphoserine phosphatase: serB (EFER_4485).

[Pyruvate oxidation, pyruvate => acetyl-CoA (module M00307, complete in this genome)]
(1) Pyruvate + Thiamin diphosphate => 2-(alpha-Hydroxyethyl)thiamine diphosphate. Pyruvate + Thiamin diphosphate <=> 2-(alpha-Hydroxyethyl)thiamine diphosphate + CO2 (R00014, EC 1.2.4.1). Catalysed by pyruvate dehydrogenase E1 component: aceE (EFER_0135).
(2) 2-(alpha-Hydroxyethyl)thiamine diphosphate + Enzyme N6-(lipoyl)lysine <=> [Dihydrolipoyllysine-residue acetyltransferase] S-acetyldihydrolipoyllysine + Thiamin diphosphate (R03270, EC 1.2.4.1). Catalysed by pyruvate dehydrogenase E1 component: aceE.
(3) [Dihydrolipoyllysine-residue acetyltransferase] S-acetyldihydrolipoyllysine => Acetyl-CoA + Enzyme N6-(dihydrolipoyl)lysine. Acetyl-CoA + Enzyme N6-(dihydrolipoyl)lysine <=> CoA + [Dihydrolipoyllysine-residue acetyltransferase] S-acetyldihydrolipoyllysine (R02569, EC 2.3.1.12). Catalysed by pyruvate dehydrogenase E2 component (dihydrolipoyllysine-residue acetyltransferase): aceF (EFER_0136).
Alternative to steps 1-3: Pyruvate => Acetyl-CoA. Pyruvate + CoA + NAD+ <=> Acetyl-CoA + CO2 + NADH + H+ (R00209, EC 1.2.1.104). Catalysed by pyruvate dehydrogenase E1 component: aceE; dihydrolipoyl dehydrogenase: lpd, EFER_4150; pyruvate dehydrogenase E2 component (dihydrolipoyllysine-residue acetyltransferase): aceF. Alternatively: 2 Reduced ferredoxin + Acetyl-CoA + CO2 + 2 H+ <=> 2 Oxidized ferredoxin + Pyruvate + CoA (R01196, EC 1.2.7.1). Catalysed by pyruvate-ferredoxin/flavodoxin oxidoreductase: ydbK (EFER_1622). Alternatively: Pyruvate + CoA + Oxidized flavodoxin <=> Acetyl-CoA + CO2 + Reduced flavodoxin (R10866, EC 1.2.8.1). Catalysed by pyruvate-ferredoxin/flavodoxin oxidoreductase: ydbK.
(4) Enzyme N6-(dihydrolipoyl)lysine => Enzyme N6-(lipoyl)lysine. Reaction R07618 (lpd, EFER_4150), as in step 6 of module M00009.

[Cysteine biosynthesis, serine => cysteine (module M00021, complete in this genome)]
(1) L-Serine => O-Acetyl-L-serine. L-Serine + Acetyl-CoA <=> O-Acetyl-L-serine + CoA (R00586, EC 2.3.1.30). Catalysed by serine O-acetyltransferase: cysE (EFER_3601).
(2) O-Acetyl-L-serine + Hydrogen sulfide => L-Cysteine. O-Acetyl-L-serine + Hydrogen sulfide <=> L-Cysteine + Acetate (R00897, EC 2.5.1.47). Catalysed by cysteine synthase: cysK (EFER_0759).

[Phosphate acetyltransferase-acetate kinase pathway, acetyl-CoA => acetate (module M00579, complete in this genome)]
(1) Acetyl-CoA <=> Acetyl phosphate. Acetyl-CoA + Orthophosphate <=> CoA + Acetyl phosphate (R00230, EC 2.3.1.8). Catalysed by phosphate acetyltransferase: pta (EFER_0871); putative phosphotransacetylase: EFER_1998.
(2) Acetyl phosphate <=> Acetate. ATP + Acetate <=> ADP + Acetyl phosphate (R00315, EC 2.7.2.1). Catalysed by acetate kinase: ackA (EFER_0872).

[Reductive pentose phosphate cycle (Calvin cycle) (module M00165, partly present)]
(1) CO2 + D-Ribulose 1,5-bisphosphate => 3-Phospho-D-glycerate. Reaction R00024. No gene is listed for this step.
(2) 3-Phospho-D-glycerate <=> 3-Phospho-D-glyceroyl phosphate. Reaction R01512 (pgk), as in step 7 of module M00001.
(3) 3-Phospho-D-glyceroyl phosphate <=> D-Glyceraldehyde 3-phosphate. Reaction R01061 (gapA, gapC), as in step 6 of module M00001.
(4) D-Glyceraldehyde 3-phosphate <=> Glycerone phosphate. Reaction R01015 (EFER_0431, tpiA), as in step 5 of module M00001.
(5) D-Glyceraldehyde 3-phosphate + Glycerone phosphate <=> D-Fructose 1,6-bisphosphate. Reaction R01068 (fbaA, fbaB), as in step 4 of module M00001.
(6) D-Fructose 1,6-bisphosphate => D-Fructose 6-phosphate. D-Fructose 1,6-bisphosphate + H2O <=> D-Fructose 6-phosphate + Orthophosphate (R00762, EC 3.1.3.11). Catalysed by fructose-1,6-bisphosphatase II: yggF (EFER_2862), glpX (EFER_3848); fructose-1,6-bisphosphatase I: fbp (EFER_4310).
(7) D-Fructose 6-phosphate + D-Glyceraldehyde 3-phosphate <=> D-Erythrose 4-phosphate + D-Xylulose 5-phosphate. Reaction R01067 (tktB, EFER_0869, EFER_0870, EFER_2514, EFER_2515, tktA), as in step 8 of module M00004.
(8) D-Erythrose 4-phosphate + Glycerone phosphate => Sedoheptulose 1,7-bisphosphate. Sedoheptulose 1,7-bisphosphate <=> Glycerone phosphate + D-Erythrose 4-phosphate (R01829, EC 4.1.2.13). Catalysed by fructose-bisphosphate aldolase, class II: fbaA; fructose-bisphosphate aldolase, class I: fbaB.
(9) From the product of step 7: D-Erythrose 4-phosphate + D-Fructose 6-phosphate <=> Sedoheptulose 7-phosphate + D-Glyceraldehyde 3-phosphate. Reaction R08575 (talB, EFER_0427, talA), as in step 7 of module M00004.
(10) From the product of step 8: Sedoheptulose 1,7-bisphosphate => Sedoheptulose 7-phosphate. Reaction R01845. No gene is listed for this step.
(11) Sedoheptulose 7-phosphate + D-Glyceraldehyde 3-phosphate <=> D-Ribose 5-phosphate + D-Xylulose 5-phosphate. Reaction R01641 (tktB, EFER_0869, EFER_0870, EFER_2514, EFER_2515, tktA), as in step 6 of module M00004.
(12) D-Ribose 5-phosphate <=> D-Ribulose 5-phosphate. Reaction R01056 (rpiA, EFER_0428, rpiB), as in step 5 of module M00004.
(13) From the product of step 11: D-Xylulose 5-phosphate <=> D-Ribulose 5-phosphate. Reaction R01529 (rpe), as in step 4 of module M00004.
(14) D-Ribulose 5-phosphate => D-Ribulose 1,5-bisphosphate. Reaction R01523. No gene is listed for this step.

[Reductive citrate cycle (Arnon-Buchanan cycle) (module M00173, partly present)]
(1) Acetyl-CoA <=> Pyruvate. Reaction R01196 (ydbK), as in the alternative to steps 1-3 of module M00307. Alternatively: Reaction R10866 (ydbK), as in the alternative to steps 1-3 of module M00307.
(2) Pyruvate => Phosphoenolpyruvate. ATP + Pyruvate + H2O <=> AMP + Phosphoenolpyruvate + Orthophosphate (R00199, EC 2.7.9.2). Catalysed by pyruvate, water dikinase: pps (EFER_1362).
(3) Phosphoenolpyruvate => Oxaloacetate. Orthophosphate + Oxaloacetate <=> H2O + Phosphoenolpyruvate + CO2 (R00345, EC 4.1.1.31). Catalysed by phosphoenolpyruvate carboxylase: ppc (EFER_3807).
(4) Oxaloacetate <=> (S)-Malate. Reaction R00342 (mdh), as in step 10 of module M00009.
(5) (S)-Malate <=> Fumarate. Reaction R01082 (fumA, EFER_2382, fumB, fumC), as in step 9 of module M00009.
(6) Fumarate <=> Succinate. Reaction R02164 (sdhA, sdhB, sdhC, sdhD, frdA, frdB, frdC, frdD), as in step 8 of module M00009.
(7) Succinate <=> Succinyl-CoA. Reaction R00405 (sucD, sucC), as in step 7 of module M00009.
(8) Succinyl-CoA <=> 2-Oxoglutarate. Reaction R01197. No gene is listed for this step.
(9) 2-Oxoglutarate <=> Isocitrate. Reaction R00267 (icd), as in step 3 of module M00009.
(10) Isocitrate => cis-Aconitate. Reaction R01900 (acnA, EFER_3665, EFER_3667, acnB, EFER_3669), as in step 2 of module M00009.
(11) cis-Aconitate => Citrate. Reaction R01325 (acnA, EFER_3665, EFER_3667, acnB, EFER_3669), as in step 2 of module M00009.
(12) Citrate => (3S)-Citryl-CoA. Reaction R01322. No gene is listed for this step.
(13) (3S)-Citryl-CoA => Oxaloacetate + Acetyl-CoA. Reaction R00354. No gene is listed for this step.

[Further reactions]
Acetyl-CoA => Malonyl-CoA. ATP + Acetyl-CoA + HCO3- <=> ADP + Orthophosphate + Malonyl-CoA (R00742, EC 6.4.1.2). Catalysed by acetyl-CoA carboxylase, biotin carboxylase subunit: accC (EFER_3235); acetyl-CoA carboxylase carboxyl transferase subunit alpha: accA (EFER_0208); acetyl-CoA carboxylase carboxyl transferase subunit beta: accD (EFER_0847); acetyl-CoA carboxylase biotin carboxyl carrier protein: accB (EFER_3234).
3-Hydroxypropionyl-CoA => Propenoyl-CoA. 3-Hydroxypropionyl-CoA <=> Propenoyl-CoA + H2O (R03045, EC 4.2.1.17). Catalysed by 3-hydroxyacyl-CoA dehydrogenase / enoyl-CoA hydratase / 3-hydroxybutyryl-CoA epimerase: yfcX (EFER_0823); 3-hydroxyacyl-CoA dehydrogenase / enoyl-CoA hydratase / 3-hydroxybutyryl-CoA epimerase / enoyl-CoA isomerase: fadB (EFER_3635).
Crotonoyl-CoA <=> (S)-3-Hydroxybutanoyl-CoA. (S)-3-Hydroxybutanoyl-CoA <=> Crotonoyl-CoA + H2O (R03026, EC 4.2.1.150, 4.2.1.17). Catalysed by short-chain-enoyl-CoA hydratase: EFER_4262; 3-hydroxyacyl-CoA dehydrogenase / enoyl-CoA hydratase / 3-hydroxybutyryl-CoA epimerase: yfcX; 3-hydroxyacyl-CoA dehydrogenase / enoyl-CoA hydratase / 3-hydroxybutyryl-CoA epimerase / enoyl-CoA isomerase: fadB.
(S)-3-Hydroxybutanoyl-CoA <=> Acetoacetyl-CoA. (S)-3-Hydroxybutanoyl-CoA + NAD+ <=> Acetoacetyl-CoA + NADH + H+ (R01975, EC 1.1.1.35). Catalysed by 3-hydroxyacyl-CoA dehydrogenase / enoyl-CoA hydratase / 3-hydroxybutyryl-CoA epimerase: yfcX; 3-hydroxyacyl-CoA dehydrogenase / enoyl-CoA hydratase / 3-hydroxybutyryl-CoA epimerase / enoyl-CoA isomerase: fadB.
Acetoacetyl-CoA <=> Acetyl-CoA. 2 Acetyl-CoA <=> CoA + Acetoacetyl-CoA (R00238, EC 2.3.1.9). Catalysed by acetyl-CoA C-acetyltransferase: atoB (EFER_0935), yqeF (EFER_2775).
Hydrogen peroxide => Oxygen. 2 Hydrogen peroxide <=> Oxygen + 2 H2O (R00009, EC 1.11.1.6). Catalysed by catalase: katE (EFER_1335).
Glycine => L-Serine. 5,10-Methylenetetrahydrofolate + Glycine + H2O <=> Tetrahydrofolate + L-Serine (R00945, EC 2.1.2.1). Catalysed by glycine hydroxymethyltransferase: glyA (EFER_0634), glyAB (EFER_3825).
(S)-Malate <=> Pyruvate. (S)-Malate + NAD+ <=> Pyruvate + CO2 + NADH + H+ (R00214, EC 1.1.1.38). Catalysed by malate dehydrogenase (oxaloacetate-decarboxylating): sfcA (EFER_1496).
Acetate => Acetyl-CoA. ATP + Acetate + CoA <=> AMP + Diphosphate + Acetyl-CoA (R00235, EC 6.2.1.1). Catalysed by acetyl-CoA synthetase: acs (EFER_4296).
CO2 => Formate. CO2 + Hydrogen <=> Formate (R12754, EC 1.17.98.5). Catalysed by formate dehydrogenase (hydrogenase) / hydrogen-dependent carbon dioxide reductase: fdhF (EFER_4292).
10-Formyltetrahydrofolate => 5,10-Methenyltetrahydrofolate. 5,10-Methenyltetrahydrofolate + H2O <=> 10-Formyltetrahydrofolate + H+ (R01655, EC 3.5.4.9). Catalysed by methylenetetrahydrofolate dehydrogenase (NADP+) / methenyltetrahydrofolate cyclohydrolase: folD (EFER_0571).
5,10-Methenyltetrahydrofolate => 5,10-Methylenetetrahydrofolate. 5,10-Methylenetetrahydrofolate + NADP+ <=> 5,10-Methenyltetrahydrofolate + NADPH (R01220, EC 1.5.1.5). Catalysed by methylenetetrahydrofolate dehydrogenase (NADP+) / methenyltetrahydrofolate cyclohydrolase: folD.
5,10-Methylenetetrahydrofolate => 5-Methyltetrahydrofolate. 5-Methyltetrahydrofolate + NAD+ <=> 5,10-Methylenetetrahydrofolate + NADH + H+ (R07168, EC 1.5.1.54). Catalysed by methylenetetrahydrofolate reductase (NADH): metF (EFER_3821).
2-Dehydro-3-deoxy-D-gluconate => 2-Dehydro-3-deoxy-6-phospho-D-gluconate. ATP + 2-Dehydro-3-deoxy-D-gluconate <=> ADP + 2-Dehydro-3-deoxy-6-phospho-D-gluconate (R01541, EC 2.7.1.45). Catalysed by 2-dehydro-3-deoxygluconokinase: kdgK (EFER_3509), EFER_3552.
Oxaloacetate => Phosphoenolpyruvate. ATP + Oxaloacetate <=> ADP + Phosphoenolpyruvate + CO2 (R00341, EC 4.1.1.49). Catalysed by phosphoenolpyruvate carboxykinase (ATP): pck (EFER_3369).
(S)-Malate <=> Pyruvate + CO2. (S)-Malate + NADP+ <=> Pyruvate + CO2 + NADPH + H+ (R00216, EC 1.1.1.40). Catalysed by malate dehydrogenase (oxaloacetate-decarboxylating)(NADP+): maeB (EFER_0716).
D-Ribose 5-phosphate <=> 5-Phospho-alpha-D-ribose 1-diphosphate. ATP + D-Ribose 5-phosphate <=> AMP + 5-Phospho-alpha-D-ribose 1-diphosphate (R01049, EC 2.7.6.1). Catalysed by ribose-phosphate pyrophosphokinase: prsA (EFER_1754).
L-Glutamate => L-threo-3-Methylaspartate. L-threo-3-Methylaspartate <=> L-Glutamate (R00262, EC 5.4.99.1). Catalysed by methylaspartate mutase sigma subunit: EFER_2375; methylaspartate mutase epsilon subunit: EFER_2377.
L-threo-3-Methylaspartate => Mesaconate. L-threo-3-Methylaspartate <=> Mesaconate + Ammonia (R03696, EC 4.3.1.2). Catalysed by methylaspartate ammonia-lyase: EFER_2378.
(S)-3-Hydroxybutanoyl-CoA <=> Acetoacetyl-CoA. (S)-3-Hydroxybutanoyl-CoA + NADP+ <=> Acetoacetyl-CoA + NADPH + H+ (R01976, EC 1.1.1.157). Catalysed by 3-hydroxybutyryl-CoA dehydrogenase: paaH (EFER_1601).
2-Oxoglutarate => Succinyl-CoA. 2-Oxoglutarate + CoA + NAD+ <=> Succinyl-CoA + CO2 + NADH + H+ (R08549, EC 1.2.1.105). Catalysed by 2-oxoglutarate dehydrogenase E1 component: sucA; dihydrolipoyl dehydrogenase: lpd, EFER_4150; 2-oxoglutarate dehydrogenase E2 component (dihydrolipoamide succinyltransferase): sucB.
alpha-D-Glucose 6-phosphate <=> beta-D-Fructose 6-phosphate (R02740, EC 5.3.1.9). Catalysed by glucose-6-phosphate isomerase: pgi.
L-Serine => Ammonia + Pyruvate. L-Serine <=> Pyruvate + Ammonia (R00220, EC 4.3.1.17, 4.3.1.19). Catalysed by L-serine dehydratase: sdaB (EFER_0263), sdaA (EFER_1262); threonine dehydratase: tdcB (EFER_3050), ilvA (EFER_3730).
Ammonia => Carbamoyl phosphate. ATP + Ammonia + HCO3- <=> ADP + Carbamoyl phosphate + H2O (R00150, EC 2.7.2.2). Catalysed by carbamate kinase: yahI (EFER_0421), ybcF (EFER_0561), arcC (EFER_4331).
Formate => CO2. Formate + NAD+ <=> H+ + CO2 + NADH (R00519, EC 1.17.1.9). Catalysed by formate dehydrogenase major subunit: fdoG (EFER_3882); formate dehydrogenase iron-sulfur subunit: fdoH (EFER_3884); formate dehydrogenase subunit gamma: fdoI (EFER_3885).
D-Gluconic acid => 6-Phospho-D-gluconate. ATP + D-Gluconic acid <=> ADP + 6-Phospho-D-gluconate (R01737, EC 2.7.1.12). Catalysed by gluconokinase: gntK (EFER_3413).
Formaldehyde => Formate. S-Formylglutathione + H2O <=> Formate + Glutathione (R00527, EC 3.1.2.12). Catalysed by S-formylglutathione hydrolase: frmC (EFER_2239).
Formaldehyde => Formate. S-(Hydroxymethyl)glutathione + NAD+ <=> S-Formylglutathione + NADH + H+ (R06983, EC 1.1.1.284). Catalysed by S-(hydroxymethyl)glutathione dehydrogenase / alcohol dehydrogenase: frmA (EFER_1582).

[Modules complete in this genome]
Serine biosynthesis, glycerate-3P => serine (M00020)
Cysteine biosynthesis, serine => cysteine (M00021)
Citrate cycle, first carbon oxidation, oxaloacetate => 2-oxoglutarate (M00010)
Citrate cycle, second carbon oxidation, 2-oxoglutarate => oxaloacetate (M00011)
Glyoxylate cycle (M00012)
Glycolysis, core module involving three-carbon compounds (M00002)
Pentose phosphate pathway (Pentose phosphate cycle) (M00004)
PRPP biosynthesis, ribose-5P => PRPP (M00005)
Pentose phosphate pathway, oxidative phase, glucose-6P => ribulose-5P (M00006)
Glycolysis (Embden-Meyerhof pathway), glucose => pyruvate (M00001)
Pentose phosphate pathway, non-oxidative phase, fructose-6P => ribose-5P (M00007)
Entner-Doudoroff pathway, glucose-6P => glyceraldehyde-3P + pyruvate (M00008)
Citrate cycle (TCA cycle, Krebs cycle) (M00009)
Glycine cleavage system (M00621)
Phosphate acetyltransferase-acetate kinase pathway, acetyl-CoA => acetate (M00579)
CAM (Crassulacean acid metabolism), dark (M00168)
Pyruvate oxidation, pyruvate => acetyl-CoA (M00307)
Methylcitrate cycle (M00982)
